One subsystem of phaeogem Ectocarpus sp3 FEMALE, a genome-scale metabolic model of Ectocarpus: 5 reactions and 8 genes.

1. ceramide II desaturase
   a (C18)-phytoceramide + dioxygen + 2 a ferrocytochrome b5 + 2 H+ → an (8E)-4-hydroxysphing-8-enine ceramide + 2 a ferricytochrome b5 + 2 H2O  (cytosol)
   Genes: Ecto_sp3_F_contig154_3762_1

2. Palmitoyl-CoA:L-serine C-palmitoyltransferase (decarboxylating)
   palmitoyl-CoA + H+ + L-serine → CoA + 3-dehydrosphinganine + CO2  (cytosol)
   Genes: Ecto_sp3_F_contig15228_3660_1

3. Sphinganine:NADP+ 3-oxidoreductase
   3-dehydrosphinganine + NADPH + H+ → sphinganine + NADP+  (cytosol)
   Genes: (Ecto_sp3_F_contig7611_15779_1) or (Ecto_sp3_F_contig667_14731_1)

4. RXN-7792
   an acyl-CoA + sphinganine → CoA + H+ + a dihydroceramide  (cytosol)
   Genes: (Ecto_sp3_F_contig15417_3776_1) or (Ecto_sp3_F_contig1764_4907_1)

5. ATP:sphinganine 1-phosphotransferase
   sphinganine + ATP → ADP + H+ + sphinganine 1-phosphate  (cytosol)
   Genes: (Ecto_sp3_F_contig5233_12842_1) or (Ecto_sp3_F_contig2669_7999_1)

Subsystem: sphingolipid biosynthesis (plants)